S1SBMLmodel (Benjamin-Reyes-S/MitoCore-curation-workflow): Ornithine degradation (cytosolic)
Organism: Homo sapiens
6 reactions and 4 genes.

1. ORNDC L-Ornithine --> Putrescine + CO2 (ORNDC), EC 4.1.1.17
   H [cytosol] + L-Ornithine [cytosol] + 0.00242247 prot_pool pseudometabolite for unmeasured proteins [autoPACMEN] => CO2 [cytosol] + Putrescine [cytosol]
   Genes: ODC1

2. PTRCOX1 Putrescine + Oxygen + H2O --> 4-Aminobutyraldehyde + Ammonia + Hydrogen peroxide (PTRCOX1), EC 1.4.3.22
   H2O [cytosol] + Oxygen [cytosol] + Putrescine [cytosol] + 0.000204891 prot_pool pseudometabolite for unmeasured proteins [autoPACMEN] => Hydrogen peroxide [cytosol] + Ammonia [cytosol] + 4-Aminobutyraldehyde [cytosol]
   Genes: AOC1

3. r0464c MitoCore 4-Aminobutyraldehyde + NADP+ + H2O --> 4-Aminobutanoate + NADPH + H+ (r0464c_MitoCore_GPRSPLIT_1), EC 1.2.1.3
   H2O [cytosol] + NADP [cytosol] + 4-Aminobutyraldehyde [cytosol] + 0.000104624 Pseudo-metabolite of protein ENSG00000164904 [sMOMENT] + 0.00611917 prot_pool pseudometabolite for unmeasured proteins [autoPACMEN] => 2 H [cytosol] + NADPH [cytosol] + 4-Aminobutanoate [cytosol] + arm reaction metabolite for splitting of r0464c_MitoCore [sMOMENT]
   Genes: ALDH7A1

4. r0464c MitoCore 4-Aminobutyraldehyde + NADP+ + H2O --> 4-Aminobutanoate + NADPH + H+ (r0464c_MitoCore_GPRSPLIT_2), EC 1.2.1.3
   H2O [cytosol] + NADP [cytosol] + 4-Aminobutyraldehyde [cytosol] + 0.000104624 Pseudo-metabolite of protein ENSG00000143149 [sMOMENT] + 0.005629 prot_pool pseudometabolite for unmeasured proteins [autoPACMEN] => 2 H [cytosol] + NADPH [cytosol] + 4-Aminobutanoate [cytosol] + arm reaction metabolite for splitting of r0464c_MitoCore [sMOMENT]
   Genes: ALDH9A1

5. ABUTD 4-Aminobutyraldehyde + NAD+ + H2O --> 4-Aminobutanoate + NADH + H+ (ABUTD_GPRSPLIT_1), EC 1.2.1.3
   H2O [cytosol] + NAD [cytosol] + 4-Aminobutyraldehyde [cytosol] + 6.53595e-05 Pseudo-metabolite of protein ENSG00000164904 [sMOMENT] + 0.00382268 prot_pool pseudometabolite for unmeasured proteins [autoPACMEN] => 2 H [cytosol] + NADH [cytosol] + 4-Aminobutanoate [cytosol] + arm reaction metabolite for splitting of ABUTD [sMOMENT]
   Genes: ALDH7A1

6. ABUTD 4-Aminobutyraldehyde + NAD+ + H2O --> 4-Aminobutanoate + NADH + H+ (ABUTD_GPRSPLIT_2), EC 1.2.1.3
   H2O [cytosol] + NAD [cytosol] + 4-Aminobutyraldehyde [cytosol] + 6.53595e-05 Pseudo-metabolite of protein ENSG00000143149 [sMOMENT] + 0.00351647 prot_pool pseudometabolite for unmeasured proteins [autoPACMEN] => 2 H [cytosol] + NADH [cytosol] + 4-Aminobutanoate [cytosol] + arm reaction metabolite for splitting of ABUTD [sMOMENT]
   Genes: ALDH9A1